# Xylene degradation - Bradyrhizobium sp. BWA-3-5
KEGG pathway brab00622
Organism: Bradyrhizobium sp. BWA-3-5 (Prokaryotes > Bacteria > Alphaproteobacteria > Bradyrhizobium)
Genes are placed on KEGG's reference pathway by orthology. The organism may not use every step.
Only part of this genome's gene assignments is listed here.
Class: Metabolism > Xenobiotics biodegradation and metabolism

## Reactions
  4-Methylcatechol => 2-Hydroxy-5-methyl-cis,cis-muconic semialdehyde. 4-Methylcatechol + Oxygen <=> 2-Hydroxy-5-methyl-cis,cis-muconic semialdehyde (R05295, EC 1.13.11.2). Catalysed by catechol 2,3-dioxygenase: RX331_36015.
  2,3-Dihydroxytoluene => 2-Hydroxy-6-keto-2,4-heptadienoate. 2,3-Dihydroxytoluene + Oxygen <=> 2-Hydroxy-6-keto-2,4-heptadienoate (R04089, EC 1.13.11.2). Catalysed by catechol 2,3-dioxygenase: RX331_36015.
